One subsystem of iMS837_LA_annotated (SBGlab/GEM-Synechococcus-elongatus-PCC-7942-iMS837), a genome-scale metabolic model of Synechococcus elongatus PCC 7942 = FACHB-805: 22 reactions and 23 genes.
The model file names no subsystems; reactions are grouped by the subsystem or pathway that their identifiers have in BiGG, VMH, KEGG or MetaCyc, so a group may be only a fragment of its pathway.

1. IMP dehydrogenase, EC 1.1.1.205
   H2O + IMP + NAD+ → H+ + NADH + Xanthosine 5'-phosphate  (cytosol)
   Genes: Synpcc7942_1831

2. GMP synthase, EC 6.3.5.2
   ATP + L-Glutamine + H2O + Xanthosine 5'-phosphate ⇌ AMP + L-Glutamate + GMP + 2 H+ + Diphosphate  (cytosol)
   Genes: Synpcc7942_0189

3. Dihydoorotic acid dehydrogenase (plastoquinone)
   (S)-Dihydroorotate [cytosol] + Plastoquinone-9 [thylakoid membrane] → Orotate [cytosol] + Plastoquinol-9 [thylakoid membrane]
   Genes: Synpcc7942_0290

4. Orotate phosphoribosyltransferase, EC 2.4.2.10
   Orotidine 5'-phosphate + Diphosphate ⇌ Orotate + 5-Phospho-alpha-D-ribose 1-diphosphate  (cytosol)
   Genes: Synpcc7942_2592

5. Glutamine phosphoribosyldiphosphate amidotransferase, EC 2.4.2.14
   L-Glutamine + H2O + 5-Phospho-alpha-D-ribose 1-diphosphate → L-Glutamate + Diphosphate + 5-Phosphoribosylamine  (cytosol)
   Genes: Synpcc7942_0004

6. Phosphoribosylglycinamide synthase, EC 6.3.4.13
   ATP + Glycine + 5-Phosphoribosylamine → ADP + 5'-Phosphoribosylglycinamide + H+ + Orthophosphate  (cytosol)
   Genes: Synpcc7942_0925

7. Phosphoribosylglycinamide formyltransferase, EC 2.1.2.2
   10-Formyltetrahydrofolate + 5'-Phosphoribosylglycinamide → 5'-Phosphoribosyl-N-formylglycinamide + H+ + Tetrahydrofolate  (cytosol)
   Genes: Synpcc7942_0958

8. Phosphoribosylformylglycinamidine synthase, EC 6.3.5.3
   ATP + 5'-Phosphoribosyl-N-formylglycinamide + L-Glutamine + H2O → ADP + 2-(Formamido)-N1-(5'-phosphoribosyl)acetamidine + L-Glutamate + H+ + Orthophosphate  (cytosol)
   Genes: Synpcc7942_0003 and Synpcc7942_0818 and Synpcc7942_0819

9. Phosphoribosylaminoimidazole synthase, EC 6.3.3.1
   ATP + 2-(Formamido)-N1-(5'-phosphoribosyl)acetamidine → ADP + Aminoimidazole ribotide + 2 H+ + Orthophosphate  (cytosol)
   Genes: Synpcc7942_0851

10. Phosphoribosylaminoimidazole carboxylase, EC 6.3.4.18
   Aminoimidazole ribotide + ATP + HCO3- → 5-Carboxyamino-1-(5-phospho-D-ribosyl)imidazole + ADP + H+ + Orthophosphate  (cytosol)
   Genes: Synpcc7942_1428

11. Phosphoribosylaminoimidazole carboxylase (mutase rxn), EC 5.4.99.18
   1-(5-Phospho-D-ribosyl)-5-amino-4-imidazolecarboxylate ⇌ 5-Carboxyamino-1-(5-phospho-D-ribosyl)imidazole  (cytosol)
   Genes: Synpcc7942_0441

12. GAR transformylase-T, EC 2.1.2, 2.1.2.-
   ATP + Formate + 5'-Phosphoribosylglycinamide → ADP + 5'-Phosphoribosyl-N-formylglycinamide + H+ + Orthophosphate  (cytosol)
   Genes: Synpcc7942_0588

13. Orotidine-5'-phosphate decarboxylase, EC 4.1.1.23
   H+ + Orotidine 5'-phosphate → CO2 + UMP  (cytosol)
   Genes: Synpcc7942_2569

14. Aspartate carbamoyltransferase, EC 2.1.3.2
   L-Aspartate + Carbamoyl phosphate ⇌ N-Carbamoyl-L-aspartate + H+ + Orthophosphate  (cytosol)
   Genes: Synpcc7942_0486 and Synpcc7942_0670

15. Dihydroorotase, EC 3.5.2.3
   (S)-Dihydroorotate + H2O ⇌ N-Carbamoyl-L-aspartate + H+  (cytosol)
   Genes: Synpcc7942_0488

16. Phosphoribosylaminoimidazolesuccinocarboxamide synthase, EC 6.3.2.6
   1-(5-Phospho-D-ribosyl)-5-amino-4-imidazolecarboxylate + L-Aspartate + ATP ⇌ 1-(5'-Phosphoribosyl)-5-amino-4-(N-succinocarboxamide)-imidazole + ADP + H+ + Orthophosphate  (cytosol)
   Genes: Synpcc7942_0927

17. Adenylosuccinate lyase, EC 4.3.2.2
   1-(5'-Phosphoribosyl)-5-amino-4-(N-succinocarboxamide)-imidazole ⇌ 1-(5'-Phosphoribosyl)-5-amino-4-imidazolecarboxamide + Fumarate  (cytosol)
   Genes: Synpcc7942_0315

18. Phosphoribosylaminoimidazolecarboxamide formyltransferase, EC 2.1.2.3
   10-Formyltetrahydrofolate + 1-(5'-Phosphoribosyl)-5-amino-4-imidazolecarboxamide → 1-(5'-Phosphoribosyl)-5-formamido-4-imidazolecarboxamide + Tetrahydrofolate  (cytosol)
   Genes: Synpcc7942_0396

19. IMP cyclohydrolase, EC 2.1.2.3, 3.5.4.10
   H2O + IMP ⇌ 1-(5'-Phosphoribosyl)-5-formamido-4-imidazolecarboxamide  (cytosol)
   Genes: Synpcc7942_0396

20. Adenylosuccinate synthase, EC 6.3.4.4
   L-Aspartate + GTP + IMP → N6-(1,2-Dicarboxyethyl)-AMP + GDP + 2 H+ + Orthophosphate  (cytosol)
   Genes: Synpcc7942_2409

21. Adenylsuccinate lyase, EC 4.3.2.2
   N6-(1,2-Dicarboxyethyl)-AMP → AMP + Fumarate  (cytosol)
   Genes: Synpcc7942_0315

22. CTP synthase (glutamine), EC 6.3.4.2
   ATP + L-Glutamine + H2O + UTP → ADP + CTP + L-Glutamate + 2 H+ + Orthophosphate  (cytosol)
   Genes: Synpcc7942_1954

Subsystem: Purine and Pyrimidine Biosynthesis